521097.5 (emmamglass/Bacterial_Pathogens_GENRE_Database): Ubiquinone and other terpenoid-quinone biosynthesis
Organism: Capnocytophaga ochracea DSM 7271
23 reactions and 21 genes.
The model file names no subsystems; reactions are grouped by the subsystem or pathway that their identifiers have in BiGG, VMH, KEGG or MetaCyc, so a group may be only a fragment of its pathway.
Gene identifiers with a prefix, such as coc:Coch_1747, appear to be sequence matches in KEGG and can belong to other species.

- 2-Polyprenyl-6-methoxy-1,4-benzoquinone + S-Adenosyl-L-methionine ⇌ 2-Polyprenyl-3-methyl-6-methoxy-1,4-benzoquinone + S-Adenosyl-homocysteine + H+ in the cytosol. R08774 (EC 2.1.1.201), encoded by coc:Coch_1747 or coc:Coch_1815 or erf:FIU90_10730.
- 2dmmq7 + S-Adenosyl-L-methionine ⇌ mql7 + S-Adenosyl-homocysteine + H+ in the cytosol. S-Adenosyl-L-Methione:Demethylmenaquinone Methyltransferase (EC 2.1.1.163), encoded by coc:Coch_1747 or coc:Coch_1815 or erf:FIU90_10730.
- Demethylmenaquinol + S-Adenosyl-L-methionine ⇌ Menaquinol + S-Adenosyl-homocysteine + H+ in the cytosol. S-adenosyl-L-methione:demethylmenaquinol methyltransferase (EC 2.1.1.163), encoded by coc:Coch_1747 or coc:Coch_1815 or erf:FIU90_10730.
- 2-Octaprenyl-3-methyl-5-hydroxy-6-methoxy-1,4-benzoquinone + S-Adenosyl-L-methionine ⇌ Ubiquinone-8 + S-Adenosyl-homocysteine + 3 H+ in the cytosol. R05614 (EC 2.1.1.64), encoded by pmic:NW74_07320 or taw:EI545_06380 or wba:UR17_C0001G0511.
- 2-Octaprenyl-6-hydroxyphenol + S-Adenosyl-L-methionine ⇌ 2-Octaprenyl-6-methoxyphenol + S-Adenosyl-homocysteine + H+ in the cytosol. S-Adenosyl-L-Methionine:3-(All-Trans-Octaprenyl)Benzene-1,2-Diol 2-O-Methyltransferase (EC 2.1.1.222), encoded by pmic:NW74_07320 or taw:EI545_06380 or wba:UR17_C0001G0511.
- 3-Polyprenylcatechol + S-Adenosyl-L-methionine ⇌ 2-Polyprenyl-6-methoxyphenol + S-Adenosyl-homocysteine + H+ in the cytosol. S-Adenosyl-L-Methionine:3-Polyprenylcatechol 1-O-Methyltransferase; (EC 2.1.1.-, 2.1.1.222), encoded by pmic:NW74_07320 or taw:EI545_06380 or wba:UR17_C0001G0511.
- 2-Polyprenyl-3-methyl-5-hydroxy-6-methoxy-1,4-benzoquinone + S-Adenosyl-L-methionine ⇌ S-Adenosyl-homocysteine + Q in the cytosol. R08781 (EC 2.1.1.114, 2.1.1.64), encoded by pmic:NW74_07320 or taw:EI545_06380 or wba:UR17_C0001G0511.
- NADH + H+ + mql7 ⇌ NAD + Menaquinol in the cytosol. Nadh:Menaquinone Oxidoreductase (EC 1.6.5.2), encoded by bcz:BCE33L3128.
- 2-Octaprenyl-6-methoxy-1,4-benzoquinone + S-Adenosyl-L-methionine → 2-Octaprenyl-3-methyl-6-methoxy-1,4-benzoquinone + S-Adenosyl-homocysteine + H+ in the cytosol. rxn03397_c (EC 2.1.1.201), encoded by coc:Coch_1747 or coc:Coch_1815 or erf:FIU90_10730.
- 4-Hydroxybenzoyl-CoA + H2O → 4-Hydroxybenzoate + CoA + H+ in the cytosol. 4-Hydroxybenzoyl-CoA hydrolase (EC 3.1.2.23), encoded by cmai:BFX80_09195 or shd:SUTH_01213.
- delta-Tocopherol + S-Adenosyl-L-methionine → beta-Tocopherol + S-Adenosyl-homocysteine + H+ in the cytosol. RXN-2562 (EC 2.1.1.95), encoded by synp:Syn7502_02171 or acy:Anacy_5288.
- gamma-Tocopherol + S-Adenosyl-L-methionine → Vitamin E + S-Adenosyl-homocysteine + H+ in the cytosol. S-adenosyl-L-methionine:gamma-tocopherol 5-O-methyltransferase (EC 2.1.1.95), encoded by synp:Syn7502_02171 or acy:Anacy_5288.
- L-Tyrosine + 2-Oxoglutarate ⇌ p-hydroxyphenylpyruvate + L-Glutamate in the cytosol. Tyrosine Transaminase (EC 2.6.1.1, 2.6.1.5, 2.6.1.57), encoded by coc:Coch_1623 or coc:Coch_2047.
- Chorismate ⇌ Isochorismate in the cytosol. Menf (EC 5.4.4.2, 5.4.99.6), encoded by coc:Coch_1774.
- Isochorismate + 2-Oxoglutarate + H+ → CO2 + 2-Succinyl-5-enolpyruvyl-6-hydroxy-3-cyclohexene-1-carboxylate in the cytosol. Sephchc Synthase (EC 2.2.1.9), encoded by coc:Coch_2037.
- 2-Succinyl-5-enolpyruvyl-6-hydroxy-3-cyclohexene-1-carboxylate → SHCHC + Pyruvate in the cytosol. 5-Enolpyruvoyl-6-Hydroxy-2-Succinylcyclohex-3-Ene-1-Carboxylate Pyruvate-Lyase [(1R,6R)-6-Hydroxy-2-Succinylcyclohexa-2,4-Diene-1-Carboxylate-Forming] (EC 4.2.99.20), encoded by cnr:EB819_00275.
- SHCHC → H2O + Succinylbenzoate in the cytosol. (1R,6R)-6-hydroxy-2-succinylcyclohexa-2,4-diene-1-carboxylate hydrolyase (2-succinylbenzoate-forming) (EC 4.2.1.113), encoded by caph:CGC49_10610.
- Succinylbenzoate + ATP + CoA → Succinylbenzoyl-CoA + PPi + AMP + H+ in the cytosol. O-Succinylbenzoate:CoA ligase (AMP-forming) (EC 6.2.1.26), encoded by coc:Coch_1629.
- Succinylbenzoyl-CoA + H+ ⇌ 1,4-Dihydroxy-2-naphthoyl-CoA + H2O in the cytosol. Naphthoate Synthase (EC 4.1.3.36), encoded by coc:Coch_0505.
- H2O + 1,4-Dihydroxy-2-naphthoyl-CoA → 1-4-Dihydroxy-2-naphthoate + CoA + H+ in the cytosol. 1,4-dihydroxy-2-naphthoyl-CoA hydrolase (EC 3.1.2.28), encoded by coc:Coch_2002.
- Phytyl diphosphate + 1-4-Dihydroxy-2-naphthoate → Demethylphylloquinone + CO2 + PPi + 2 H+ in the cytosol. rxn04673 (EC 2.5.1.-), encoded by coc:Coch_0492.
- Demethylphylloquinone + S-Adenosyl-L-methionine → Vitamin K1 + S-Adenosyl-homocysteine + H+ in the cytosol. rxn04674 (EC 2.1.1.163), encoded by coc:Coch_1747 or coc:Coch_1815 or erf:FIU90_10730.
- Vitamin K1 + AH2 ⇌ Phytonadiol + A in the cytosol. Nadh:Phylloquinone Oxidoreductase (EC 1.6.5.2), encoded by bcz:BCE33L3128.